One subsystem of KBase model GCF_001586255.1, a genome-scale metabolic model of Zhongshania aliphaticivorans: 7 reactions and 50 genes.
The model file names no subsystems; reactions are grouped by the subsystem or pathway that their identifiers have in BiGG, VMH, KEGG or MetaCyc, so a group may be only a fragment of its pathway.

reaction | equation | compartment | EC | gene rule | PMID
(S)-3-Hydroxybutanoyl-CoA:NAD+ oxidoreductase | NAD + (S)-3-Hydroxybutyryl-CoA <-> NADH + H+ + Acetoacetyl-CoA | cytosol | 1.1.1.211, 1.1.1.35 | AZF00_RS04525 and AZF00_RS11125 and AZF00_RS11300 and fadB and AZF00_RS02845 and AZF00_RS10315 and AZF00_RS01720 and AZF00_RS02640 | -
Acetyl-CoA:acetyl-CoA C-acetyltransferase | 2 Acetyl-CoA <-> CoA + Acetoacetyl-CoA | cytosol | 2.3.1.9 | (AZF00_RS06035 and AZF00_RS11305 and AZF00_RS05700 and AZF00_RS01715 and AZF00_RS04135 and AZF00_RS02635 and AZF00_RS03770 and AZF00_RS05335 and AZF00_RS02785 and AZF00_RS10300 and AZF00_RS11130 and AZF00_RS06085 and pcaF and AZF00_RS06040 and fadA and AZF00_RS13185 and AZF00_RS05305 and AZF00_RS03975 and AZF00_RS14055 and AZF00_RS16365 and AZF00_RS06465 and AZF00_RS12295) or (AZF00_RS11305 and AZF00_RS11255 and AZF00_RS05700 and AZF00_RS06040 and AZF00_RS13185 and fadA and AZF00_RS01715 and AZF00_RS05335 and AZF00_RS16365 and AZF00_RS02785 and AZF00_RS06465 and AZF00_RS10300 and AZF00_RS05305 and AZF00_RS11130 and AZF00_RS04135 and AZF00_RS02635 and pcaF and AZF00_RS03975) | -
acyl-CoA dehydrogenase (octanoyl-CoA) | NADH + H+ + (2E)-Octenoyl-CoA -> NAD + Octanoyl-CoA | cytosol | - | AZF00_RS00615 | -
acyl-CoA dehydrogenase (tetradecanoyl-CoA) | NADH + H+ + (2E)-Tetradecenoyl-CoA -> NAD + Myristoyl-CoA | cytosol | - | AZF00_RS00615 | -
(S)-3-Hydroxybutanoyl-CoA 3-epimerase | (S)-3-Hydroxybutyryl-CoA <-> (R)-3-Hydroxybutanoyl-CoA | cytosol | 5.1.2.3 | AZF00_RS11125 and AZF00_RS11300 and fadB and AZF00_RS02845 and AZF00_RS01720 and AZF00_RS02640 | -
(S)-3-Hydroxybutanoyl-CoA hydro-lyase | (S)-3-Hydroxybutyryl-CoA <-> H2O + Crotonyl-CoA | cytosol | 4.2.1.-, 4.2.1.17, 4.2.1.55 | AZF00_RS06815 and AZF00_RS12265 and AZF00_RS03985 and AZF00_RS05290 and AZF00_RS05800 and AZF00_RS04570 and fadB and AZF00_RS13105 and AZF00_RS02845 and AZF00_RS10305 and AZF00_RS02650 and AZF00_RS04655 and AZF00_RS10310 and paaG and AZF00_RS07280 and AZF00_RS08240 and AZF00_RS01740 and AZF00_RS12280 | -
Butanoyl-CoA:oxygen 2-oxidoreductase | Crotonyl-CoA + FADH2 -> FAD + H+ + Butyryl-CoA | cytosol | 1.3.3.6, 1.3.8.1, 1.3.99.- | AZF00_RS12230 and AZF00_RS12140 | -

Genes: AZF00_RS04525, AZF00_RS11125, AZF00_RS11300, fadB, AZF00_RS02845, AZF00_RS10315, AZF00_RS01720, AZF00_RS02640, AZF00_RS06035, AZF00_RS11305, AZF00_RS05700, AZF00_RS01715, AZF00_RS04135, AZF00_RS02635, AZF00_RS03770, AZF00_RS05335, AZF00_RS02785, AZF00_RS10300, AZF00_RS11130, AZF00_RS06085, pcaF, AZF00_RS06040, fadA, AZF00_RS13185, AZF00_RS05305, AZF00_RS03975, AZF00_RS14055, AZF00_RS16365, AZF00_RS06465, AZF00_RS12295, AZF00_RS11255, AZF00_RS00615, AZF00_RS12230, AZF00_RS12140, AZF00_RS06815, AZF00_RS12265, AZF00_RS03985, AZF00_RS05290, AZF00_RS05800, AZF00_RS04570, AZF00_RS13105, AZF00_RS10305, AZF00_RS02650, AZF00_RS04655, AZF00_RS10310, paaG, AZF00_RS07280, AZF00_RS08240, AZF00_RS01740, AZF00_RS12280

Subsystem: Fatty Acid Degradation